# Cardiolipin Biosynthesis CL(20:5(5Z,8Z,11Z,14Z,17Z)/22:5(7Z,10Z,13Z,16Z,19Z)/22:5(7Z,10Z,13Z,16Z,19Z)/16:0) (SMP0255141)

Organism: Homo sapiens
Category: Metabolite Pathway / Metabolic

## Summary
Cardiolipin (CL) is an important component of the inner mitochondrial membrane where it constitutes about 20% of the total lipid composition. It is essential for the optimal function of numerous enzymes that are involved in mitochondrial energy metabolism (Wikipedia). Cardiolipin biosynthesis occurs mainly in the mitochondria, but there also exists an alternative synthesis route for CDP-diacylglycerol that takes place in the endoplasmic reticulum. This second route may supplement this pathway. All membrane-localized enzymes are coloured dark green in the image. First, dihydroxyacetone phosphate (or glycerone phosphate) from glycolysis is used by the cytosolic enzyme glycerol-3-phosphate dehydrogenase [NAD(+)] to synthesize sn-glycerol 3-phosphate. Second, the mitochondrial outer membrane enzyme glycerol-3-phosphate acyltransferase esterifies an acyl-group to the sn-1 position of sn-glycerol 3-phosphate to form 1-acyl-sn-glycerol 3-phosphate (lysophosphatidic acid or LPA). Third, the enzyme 1-acyl-sn-glycerol-3-phosphate acyltransferase converts LPA into phosphatidic acid (PA or 1,2-diacyl-sn-glycerol 3-phosphate) by esterifying an acyl-group to the sn-2 position of the glycerol backbone. PA is then transferred to the inner mitochondrial membrane to continue cardiolipin synthesis. Fourth, magnesium-dependent phosphatidate cytidylyltransferase catalyzes the conversion of PA into CDP-diacylglycerol. Fifth, CDP-diacylglycerol--glycerol-3-phosphate 3-phosphatidyltransferase synthesizes phosphatidylglycerophosphate (PGP). Sixth, phosphatidylglycerophosphatase and protein-tyrosine phosphatase dephosphorylates PGP to form phosphatidylglycerol (PG). Last, cardiolipin synthase catalyzes the synthesis of cardiolipin by transferring a phosphatidyl group from a second CDP-diacylglycerol to PG. It requires a divalent metal cation cofactor.

## Proteins
Glycerol-3-phosphate dehydrogenase [NAD(+)], cytoplasmic (GPD1, P21695); 1-Acyl-sn-glycerol-3-phosphate acyltransferase epsilon (AGPAT5, Q9NUQ2); Phosphatidate cytidylyltransferase 2 (CDS2, O95674); CDP-diacylglycerol--glycerol-3-phosphate 3-phosphatidyltransferase, mitochondrial (PGS1, Q32NB8); Phosphatidylglycerophosphatase and protein-tyrosine phosphatase 1 (PTPMT1, Q8WUK0); Cardiolipin synthase (CRLS1, Q9UJA2); Glycerol-3-phosphate acyltransferase

## Genes in the diagram
GPAM

## Metabolites
CDP-DG(22:5(7Z,10Z,13Z,16Z,19Z)/16:0); Clupanodonoyl-CoA; Coenzyme A; Cytidine monophosphate; Cytidine triphosphate; Dihydroxyacetone phosphate; Eicosapentaenoyl-CoA; Glycerol 3-phosphate; Hydrogen Ion; LysoPA(20:5(5Z,8Z,11Z,14Z,17Z)/0:0); NAD; NADH; PA(20:5(5Z,8Z,11Z,14Z,17Z)/22:5(7Z,10Z,13Z,16Z,19Z)); PG(16:0/16:0); Phosphate; Pyrophosphate; Water

## Reactions among these elements
1. Dihydroxyacetone phosphate + NADH => Glycerol 3-phosphate + NAD; enzyme: Glycerol-3-phosphate dehydrogenase [NAD(+)], cytoplasmic (GPD1)
2. Eicosapentaenoyl-CoA + Glycerol 3-phosphate => Coenzyme A + LysoPA(20:5(5Z,8Z,11Z,14Z,17Z)/0:0); enzyme: Glycerol-3-phosphate acyltransferase (GPAM)
3. LysoPA(20:5(5Z,8Z,11Z,14Z,17Z)/0:0) + Clupanodonoyl-CoA => Coenzyme A + PA(20:5(5Z,8Z,11Z,14Z,17Z)/22:5(7Z,10Z,13Z,16Z,19Z)); enzyme: 1-Acyl-sn-glycerol-3-phosphate acyltransferase epsilon

## References
PMID 16678169, PMID 21173190, PMID 22409430, PMID 18238778, PMID 24549054, PMID 7772607, PMID 14702039, PMID 17974005